A KEGG organism pathway
Organism: Branchiostoma floridae (Florida lancelet) (Eukaryotes > Animals > other Chordates > Cephalochordates)
Genes are placed on KEGG's reference pathway by orthology. The organism may not use every step.

[Reactions]
  epsilon-Caprolactone => 6-Hydroxyhexanoic acid. epsilon-Caprolactone + H2O <=> 6-Hydroxyhexanoic acid (R03751, EC 3.1.1.17). Catalysed by gluconolactonase: 118407281, 118415670, 118419006, 118419008, 118419417.
  6-Hydroxyhexanoic acid => Adipate semialdehyde. 6-Hydroxyhexanoic acid + NADP+ <=> Adipate semialdehyde + NADPH + H+ (R05231, EC 1.1.1.2). Catalysed by alcohol dehydrogenase (NADP+): 118403574, 118404184, 118406557, 118406558, 118407231, 118407376, 118407384, 118407390, 118407402, 118408019.
  1-Hydroxymethylnaphthalene => 1-Naphthaldehyde. 1-Hydroxymethylnaphthalene + NAD+ <=> 1-Naphthaldehyde + NADH + H+ (R06917, EC 1.1.1.1). Catalysed by alcohol dehydrogenase, propanol-preferring: 118413138, 118413163, 118414324, 118414430, 118414431, 118414432.
  (2-Naphthyl)methanol => 2-Naphthaldehyde. (2-Naphthyl)methanol + NAD+ <=> 2-Naphthaldehyde + NADH + H+ (R06927, EC 1.1.1.1). Catalysed by alcohol dehydrogenase, propanol-preferring: 118413138, 118413163, 118414324, 118414430, 118414431, 118414432.

This pathway is Degradation of aromatic compounds - Branchiostoma floridae (Florida lancelet).
KEGG pathway bfo01220
Class: Pathway map
